A KEGG organism pathway
Organism: Xanthomonas sp. GW (Prokaryotes > Bacteria > other Gammaproteobacteria > Xanthomonas)
Derived from the reference map by orthology, which does not show that the pathway is active here.

Reaction sequence 1
Step 1: Oxaloacetate + Propanoyl-CoA <=> 2-Methylcitrate. 2-Methylcitrate + CoA <=> Propanoyl-CoA + Oxaloacetate + H2O (R00931, EC 2.3.3.5). Catalysed by 2-methylcitrate synthase: HEP73_03222.
Step 2: 2-Methylcitrate => 2-Methyl-trans-aconitate. 2-Methylcitrate <=> 2-Methyl-trans-aconitate + H2O (R11263, EC 4.2.1.117). Catalysed by 2-methylcitrate dehydratase (2-methyl-trans-aconitate forming): HEP73_03221.
Step 3: 2-Methyl-trans-aconitate <=> (Z)-But-2-ene-1,2,3-tricarboxylate (R11264, EC 5.3.3.-). Catalysed by 2-methylaconitate isomerase: HEP73_03218.
Step 4: (Z)-But-2-ene-1,2,3-tricarboxylate <=> (2S,3R)-3-Hydroxybutane-1,2,3-tricarboxylate. (2S,3R)-3-Hydroxybutane-1,2,3-tricarboxylate <=> (Z)-But-2-ene-1,2,3-tricarboxylate + H2O (R04425, EC 4.2.1.99). Catalysed by aconitate hydratase 2 / 2-methylisocitrate dehydratase: acnB (HEP73_02385); aconitate hydratase A / 2-methylisocitrate dehydratase: acnA (HEP73_02388).
Step 5: (2S,3R)-3-Hydroxybutane-1,2,3-tricarboxylate <=> Succinate. (2S,3R)-3-Hydroxybutane-1,2,3-tricarboxylate <=> Pyruvate + Succinate (R00409, EC 4.1.3.30). Catalysed by isocitrate/methylisocitrate lyase: aceA (HEP73_00305); methylisocitrate lyase: HEP73_03224.
Step 6: Succinate => Fumarate. Quinone + Succinate <=> Hydroquinone + Fumarate (R02164, EC 1.3.5.1). Catalysed by succinate dehydrogenase flavoprotein subunit: sdhA (HEP73_02613); succinate dehydrogenase iron-sulfur subunit: sdhB (HEP73_02612); succinate dehydrogenase cytochrome b subunit: sdhC (HEP73_02615); succinate dehydrogenase membrane anchor subunit: sdhD (HEP73_02614).
Step 7: Fumarate => (S)-Malate. (S)-Malate <=> Fumarate + H2O (R01082, EC 4.2.1.2). Catalysed by fumarate hydratase, class I: fumB (HEP73_01849); fumarate hydratase, class II: aspA (HEP73_01917).
Step 8: (S)-Malate => Oxaloacetate. (S)-Malate + NAD+ <=> Oxaloacetate + NADH + H+ (R00342, EC 1.1.1.37). Catalysed by malate dehydrogenase: mdh (HEP73_03352).

Further reactions
Propenoyl-CoA <=> 3-Hydroxypropionyl-CoA. 3-Hydroxypropionyl-CoA <=> Propenoyl-CoA + H2O (R03045, EC 4.2.1.17). Catalysed by 3-hydroxyacyl-CoA dehydrogenase / enoyl-CoA hydratase / 3-hydroxybutyryl-CoA epimerase: HEP73_02988.
3-Oxopropanoate => Acetyl-CoA. 3-Oxopropanoate + CoA + NAD+ <=> Acetyl-CoA + CO2 + NADH + H+ (R00705, EC 1.2.1.18, 1.2.1.27). Catalysed by malonate-semialdehyde dehydrogenase (acetylating) / methylmalonate-semialdehyde dehydrogenase: HEP73_01650.
3-Oxopropanoate => Acetyl-CoA. 3-Oxopropanoate + CoA + NADP+ <=> Acetyl-CoA + CO2 + NADPH + H+ (R00706, EC 1.2.1.18). Catalysed by malonate-semialdehyde dehydrogenase (acetylating) / methylmalonate-semialdehyde dehydrogenase: HEP73_01650.
Propanoyl-CoA <=> Propionyladenylate. Propionyladenylate + CoA <=> AMP + Propanoyl-CoA (R00926, EC 6.2.1.1, 6.2.1.17). Catalysed by acetyl-CoA synthetase: acs_2 (HEP73_04308); propionyl-CoA synthetase: acs_1 (HEP73_03348).
Propionyladenylate <=> Propanoate. ATP + Propanoate <=> Diphosphate + Propionyladenylate (R01354, EC 6.2.1.1, 6.2.1.17). Catalysed by acetyl-CoA synthetase: acs_2; propionyl-CoA synthetase: acs_1.
Thiamin diphosphate + 2-Oxobutanoate => 2-(alpha-Hydroxypropyl)thiamine diphosphate. 2-Oxobutanoate + Thiamin diphosphate <=> 2-(alpha-Hydroxypropyl)thiamine diphosphate + CO2 (R10996, EC 1.2.4.4). Catalysed by 2-oxoisovalerate dehydrogenase E1 component subunit alpha: HEP73_04006; 2-oxoisovalerate dehydrogenase E1 component subunit beta: HEP73_04007.
2-(alpha-Hydroxypropyl)thiamine diphosphate + Enzyme N6-(lipoyl)lysine <=> Enzyme N6-(S-propyldihydrolipoyl)lysine + Thiamin diphosphate (R10997, EC 1.2.4.4). Catalysed by 2-oxoisovalerate dehydrogenase E1 component subunit alpha: HEP73_04006; 2-oxoisovalerate dehydrogenase E1 component subunit beta: HEP73_04007.
Enzyme N6-(S-propyldihydrolipoyl)lysine => Enzyme N6-(dihydrolipoyl)lysine + Propanoyl-CoA. Propanoyl-CoA + Enzyme N6-(dihydrolipoyl)lysine <=> CoA + Enzyme N6-(S-propyldihydrolipoyl)lysine (R10998, EC 2.3.1.168). Catalysed by 2-oxoisovalerate dehydrogenase E2 component (dihydrolipoyl transacylase): HEP73_04009.
Enzyme N6-(dihydrolipoyl)lysine => Enzyme N6-(lipoyl)lysine. Enzyme N6-(dihydrolipoyl)lysine + NAD+ <=> Enzyme N6-(lipoyl)lysine + NADH + H+ (R07618, EC 1.8.1.4). Catalysed by dihydrolipoyl dehydrogenase: HEP73_01908, lpdA (HEP73_03750).
Propenoyl-CoA => Propanoyl-CoA. Propanoyl-CoA + NADP+ <=> Propenoyl-CoA + NADPH + H+ (R00919, EC 1.3.1.-). Catalysed by acrylyl-CoA reductase (NADPH): HEP73_03196.
3-Oxopropanoate <=> beta-Alanine. L-Alanine + 3-Oxopropanoate <=> Pyruvate + beta-Alanine (R00907, EC 2.6.1.18). Catalysed by beta-alanine--pyruvate transaminase: HEP73_01652.
beta-Alanine <=> 3-Oxopropanoate. beta-Alanine + 2-Oxoglutarate <=> 3-Oxopropanoate + L-Glutamate (R00908, EC 2.6.1.19). Catalysed by 4-aminobutyrate aminotransferase / (S)-3-amino-2-methylpropionate transaminase / 5-aminovalerate transaminase: HEP73_02582.
Acetyl-CoA => Malonyl-CoA. ATP + Acetyl-CoA + HCO3- <=> ADP + Orthophosphate + Malonyl-CoA (R00742, EC 6.4.1.2). Catalysed by acetyl-CoA carboxylase, biotin carboxylase subunit: accC (HEP73_03916); acetyl-CoA carboxylase carboxyl transferase subunit alpha: accA (HEP73_01560); acetyl-CoA carboxylase carboxyl transferase subunit beta: HEP73_02801; acetyl-CoA carboxylase biotin carboxyl carrier protein: HEP73_03914.
(S)-Methylmalonate semialdehyde => Propanoyl-CoA. (S)-Methylmalonate semialdehyde + CoA + NAD+ <=> Propanoyl-CoA + CO2 + NADH + H+ (R00935, EC 1.2.1.27). Catalysed by malonate-semialdehyde dehydrogenase (acetylating) / methylmalonate-semialdehyde dehydrogenase: HEP73_01650.
Succinate <=> Succinyl-CoA. ATP + Succinate + CoA <=> ADP + Orthophosphate + Succinyl-CoA (R00405, EC 6.2.1.5). Catalysed by succinyl-CoA synthetase alpha subunit: sucD (HEP73_01096); succinyl-CoA synthetase beta subunit: HEP73_01095.

The pathway described above: Propanoate metabolism - Xanthomonas sp. GW
KEGG pathway xag00640
Class: Metabolism > Carbohydrate metabolism

Modules complete in this genome
Methylcitrate cycle (M00982)
